One subsystem of filtered-Reactions.tbl (DriesClose/Validation-PaRMMoSaHN), a genome-scale metabolic model of an organism or community that the file does not name: 19 reactions and 1 gene.

1. Succinyl-CoA:acetyl-CoA C-acyltransferase, EC 2.3.1.9, 2.3.1.16
   CoA + 3-Oxoadipyl-CoA => Acetyl-CoA + Succinyl-CoA  (cytosol)
   Genes: OCPOBL_18985
   KEGG R00829; MetaNetX MNXR94967

2. acetyl-CoA:propanoyl-CoA 2-C-acetyltransferase, EC 2.3.1.9, 2.3.1.16
   Acetyl-CoA + Propionyl-CoA <=> CoA + 2-Methylacetoacetyl-CoA  (cytosol)
   Genes: OCPOBL_18985
   KEGG R00927; MetaNetX MNXR95195

3. butanoyl-CoA:acetyl-CoA C-butanoyltransferase, EC 2.3.1.9, 2.3.1.16
   Acetyl-CoA + Butyryl-CoA <=> CoA + 3-Oxohexanoyl-CoA  (cytosol)
   Genes: OCPOBL_18985
   KEGG R01177; MetaNetX MNXR95196

4. Octanoyl-CoA:acetyl-CoA C-acyltransferase, EC 2.3.1.9, 2.3.1.16
   Acetyl-CoA + Octanoyl-CoA <=> CoA + 3-Oxodecanoyl-CoA  (cytosol)
   Genes: OCPOBL_18985
   KEGG R03778; MetaNetX MNXR95198

5. myristoyl-CoA:acetylCoA C-myristoyltransferase, EC 2.3.1.9, 2.3.1.16
   Acetyl-CoA + Myristoyl-CoA <=> CoA + 3-Oxopalmitoyl-CoA  (cytosol)
   Genes: OCPOBL_18985
   KEGG R03991; MetaNetX MNXR95203

6. Decanoyl-CoA:acetyl-CoA C-acyltransferase, EC 2.3.1.9, 2.3.1.16
   Acetyl-CoA + Decanoyl-CoA <=> CoA + 3-Oxododecanoyl-CoA  (cytosol)
   Genes: OCPOBL_18985
   KEGG R04742; MetaNetX MNXR95200

7. Hexanoyl-CoA:acetyl-CoA C-acyltransferase, EC 2.3.1.9, 2.3.1.16
   Acetyl-CoA + Hexanoyl-CoA <=> CoA + 3-Oxooctanoyl-CoA  (cytosol)
   Genes: OCPOBL_18985
   KEGG R04747; MetaNetX MNXR109092

8. rxn03796, EC 2.3.1.9, 2.3.1.16
   CoA + Benzoyl acetyl-CoA <=> H+ + Acetyl-CoA + Benzoyl-CoA  (cytosol)
   Genes: OCPOBL_18985
   KEGG R05506; MetaNetX MNXR109642

9. Acyl-CoA:acetyl-CoA C-acyltransferase, EC 2.3.1.9, 2.3.1.16
   Acetyl-CoA + Acyl-CoA <=> CoA + 3-Oxoacyl-CoA  (cytosol)
   Genes: OCPOBL_18985
   KEGG R00391; MetaNetX MNXR100928

10. Lauroyl-CoA:acetyl-CoA C-acyltransferase, EC 2.3.1.9, 2.3.1.16
   Acetyl-CoA + Lauroyl-CoA <=> CoA + 3-Oxotetradecanoyl-CoA  (cytosol)
   Genes: OCPOBL_18985
   KEGG R03858; MetaNetX MNXR95201

11. rxn07681, EC 2.3.1.9, 2.3.1.16
   Acetyl-CoA + OPC6-CoA <=> CoA + 3-Oxo-OPC8-CoA  (cytosol)
   Genes: OCPOBL_18985
   KEGG R07891; MetaNetX MNXR111474

12. rxn07685, EC 2.3.1.9, 2.3.1.16
   Acetyl-CoA + OPC4-CoA <=> CoA + 3-Oxo-OPC6-CoA  (cytosol)
   Genes: OCPOBL_18985
   KEGG R07895; MetaNetX MNXR111478

13. rxn07689, EC 2.3.1.9, 2.3.1.16
   Acetyl-CoA + (+)-7-Isojasmonic acid CoA <=> CoA + 3-Oxo-OPC4-CoA  (cytosol)
   Genes: OCPOBL_18985
   KEGG R07899; MetaNetX MNXR111482

14. rxn07727, EC 2.3.1.9, 2.3.1.16
   Acetyl-CoA + (4Z,7Z,10Z,13Z,16Z,19Z)-Docosahexaenoyl-CoA <=> CoA + (6Z,9Z,12Z,15Z,18Z,21Z)-3-Oxotetracosahexa-6,9,12,15,18,21-enoyl-CoA  (cytosol)
   Genes: OCPOBL_18985
   KEGG R07937; MetaNetX MNXR111520

15. rxn07743, EC 2.3.1.9, 2.3.1.16
   Acetyl-CoA + (4Z,7Z,10Z,13Z,16Z)-Docosapentaenoyl-CoA <=> CoA + (6Z,9Z,12Z,15Z,18Z)-3-Oxotetracosapenta-6,9,12,15,18-enoyl-CoA  (cytosol)
   Genes: OCPOBL_18985
   KEGG R07953; MetaNetX MNXR111536

16. 7-methyl-3-oxo-6-octenoyl-CoA:acetyl-CoA C-acyltransferase, EC 2.3.1.9, 2.3.1.16
   CoA + 7-Methyl-3-oxo-6-octenoyl-CoA <=> Acetyl-CoA + 5-Methylhex-4-enoyl-CoA  (cytosol)
   Genes: OCPOBL_18985
   KEGG R08091; MetaNetX MNXR111670

17. 3-methylcrotonyl-CoA:acetyl-CoA C-acyltransferase, EC 2.3.1.9, 2.3.1.16
   CoA + 5-Methyl-3-oxo-4-hexenoyl-CoA <=> H+ + Acetyl-CoA + Dimethylacryloyl-CoA  (cytosol)
   Genes: OCPOBL_18985
   KEGG R08095; MetaNetX MNXR111674

18. acetyl-CoA C-acyltransferase, putative / 3-ketoacyl-CoA thiolase, putative, EC 2.3.1.9, 2.3.1.16
   CoA + 3alpha,7alpha-Dihydroxy-5beta-24-oxocholestanoyl-CoA => Propionyl-CoA + Chenodeoxyglycocholoyl-CoA  (cytosol)
   Genes: OCPOBL_18985

19. 3-ketoacyl-CoA thiolase, EC 2.3.1.9, 2.3.1.16
   CoA + 3-Oxostearoyl-CoA => H+ + Acetyl-CoA + Palmitoyl-CoA  (cytosol)
   Genes: OCPOBL_18985

Subsystem: 10-trans-heptadecenoyl-CoA degradation (MFE-dependent, yeast)